One subsystem of Path2Models BMID000000140683, a genome-scale metabolic model of Gordonia polyisoprenivorans (strain DSM 44266 / VH2): 3 reactions and 13 genes.
The model assigns no subsystems; reactions are grouped by the KEGG pathway of their KEGG reaction, so a group may be only a fragment of its pathway. Arrows are two-way because the pipeline did not curate directions.

1. chorismate hydroxymutase, EC 5.4.4.2, 5.4.99.6
   chorismate(2-) ⇌ isochorismate(2-)  (intracellular)
   Genes: GPOL_RS11825 or GPOL_RS21815 or MetaCyc_GJWY_4338_MONOMER or MetaCyc_GJWY_2360_MONOMER

2. Isochorismate pyruvate-hydrolase, EC 3.3.2.1
   H2O + isochorismate(2-) ⇌ 2,3-dihydroxy-2,3-dihydrobenzoate + pyruvate  (intracellular)
   Genes: GPOL_RS11785 or MetaCyc_GJWY_152_MONOMER or MetaCyc_GJWY_2358_MONOMER or MetaCyc_GJWY_3402_MONOMER or MetaCyc_GJWY_4171_MONOMER or MetaCyc_GJWY_2352_MONOMER

3. 2,3-dihydro-2,3-dihydroxybenzoate:NAD+ oxidoreductase, EC 1.3.1.28
   H(+) + NADH(2-) + 2,3-dihydroxybenzoate ⇌ 2,3-dihydroxy-2,3-dihydrobenzoate + NAD(+)  (intracellular)
   Genes: GPOL_RS11780 or MetaCyc_GJWY_2351_MONOMER or MetaCyc_GJWY_2532_MONOMER

Genes: GPOL_RS11825, GPOL_RS21815, MetaCyc_GJWY_4338_MONOMER, MetaCyc_GJWY_2360_MONOMER, GPOL_RS11780, MetaCyc_GJWY_2351_MONOMER, MetaCyc_GJWY_2532_MONOMER, GPOL_RS11785, MetaCyc_GJWY_152_MONOMER, MetaCyc_GJWY_2358_MONOMER, MetaCyc_GJWY_3402_MONOMER, MetaCyc_GJWY_4171_MONOMER, MetaCyc_GJWY_2352_MONOMER

Subsystem: Biosynthesis of siderophore group nonribosomal peptides